target_model_Cluster15_nrps (kaist-sbml/gem): Arginine and Proline Metabolism
Organism: an organism or community that the file does not name
35 reactions and 62 genes.

reaction | equation | compartment | EC | gene rule | PMID
4HGLSD: L-4-hydroxyglutamate semialdehyde dehydrogenase | L-4-Hydroxyglutamate semialdehyde + NAD+ + H2O → L-erythro-4-Hydroxyglutamate + NADH + 2 H+ | cytoplasm | 1.2.1, 1.2.1.88 | XNR_RS06495 or XNR_RS01790 | -
EHGLAT: L-erythro-4-Hydroxyglutamate:2-oxoglutarate aminotransferase | L-erythro-4-Hydroxyglutamate + 2-Oxoglutarate → 4-Hydroxy-2-oxoglutarate + L-Glutamate | cytoplasm | 2.6.1.23 | XNR_RS15825 or XNR_RS12465 or XNR_RS18340 or XNR_RS20115 | -
DDPGA: 2-dehydro-3-deoxy-phosphogluconate aldolase | 4-Hydroxy-2-oxoglutarate ⇌ Pyruvate + Glyoxylate | cytoplasm | 4.1.3.16, 4.1.3.42 | SCO0852 or XNR_RS22710 or SCO3495 | -
ACGS: N-acetylglutamate synthase | L-Glutamate + Acetyl-CoA → N-Acetyl-L-glutamate + CoA + H+ | cytoplasm | 2.3.1.1 | XNR_RS26100 | -
ACGK: acetylglutamate kinase | N-Acetyl-L-glutamate + ATP → ADP + N-Acetyl-L-glutamyl 5-phosphate | cytoplasm | 2.7.2.8 | XNR_RS26105 | -
AGPR: N-acetyl-g-glutamyl-phosphate reductase | N-Acetyl-L-glutamate 5-semialdehyde + NADP+ + Phosphate ⇌ H+ + NADPH + N-Acetyl-L-glutamyl 5-phosphate | cytoplasm | 1.2.1.38 | XNR_RS26095 | -
ORNTAC: ornithine transacetylase | N2-Acetyl-L-ornithine + L-Glutamate ⇌ N-Acetyl-L-glutamate + Ornithine | cytoplasm | 2.3.1.35 | XNR_RS26100 | -
OCBTi: ornithine carbamoyltransferase (irreversible) | Carbamoyl phosphate + Ornithine → L-Citrulline + Phosphate + H+ | cytoplasm | - | XNR_RS04025 | -
ARGSS: argininosuccinate synthase | L-Citrulline + L-Aspartate + ATP → H+ + AMP + N(omega)-(L-Arginino)succinate + Diphosphate | cytoplasm | 6.3.4.5 | XNR_RS07510 | -
ARGSL: argininosuccinate lyase | N(omega)-(L-Arginino)succinate ⇌ Fumarate + L-Arginine | cytoplasm | 4.3.2.1 | XNR_RS26150 | -
ARGD: Arginine Deiminase | L-Arginine + H2O → L-Citrulline + Ammonium | cytoplasm | - | XNR_RS03950 or XNR_RS04030 | -
ORNDC: Ornithine Decarboxylase | H+ + Ornithine → CO2 + Putrescine | cytoplasm | 4.1.1.17 | SCO6035 | -
PTRCTA: Putrescine Transaminase | Putrescine + 2-Oxoglutarate → L-Glutamate + 4-Aminobutanal | cytoplasm | 2.6.1.29, 2.6.1.82 | XNR_RS12475 or XNR_RS05280 or XNR_RS01295 or XNR_RS13715 or XNR_RS19335 or XNR_RS05805 or XNR_RS24570 or XNR_RS05895 or XNR_RS26110 | -
ABUTD: Aminobutyraldehyde dehydrogenase | H2O + NAD+ + 4-Aminobutanal → 2 H+ + NADH + 4-Aminobutanoate | cytoplasm | 1.2.1.-, 1.2.1.19, 1.2.1.3 | XNR_RS19230 or XNR_RS05885 or XNR_RS07370 or XNR_RS05850 or XNR_RS01790 or XNR_RS16955 or XNR_RS25875 or XNR_RS19845 or XNR_RS23090 or XNR_RS00745 or XNR_RS18910 or XNR_RS20990 or XNR_RS01500 or XNR_RS05790 | -
ABTA: 4-aminobutyrate transaminase | 2-Oxoglutarate + 4-Aminobutanoate → Succinic semialdehyde + L-Glutamate | cytoplasm | 2.6.1.19 | XNR_RS12475 or XNR_RS05280 or XNR_RS01295 or XNR_RS13715 or XNR_RS19335 or XNR_RS05805 or XNR_RS05895 or XNR_RS26110 | -
ACOTA: acetylornithine transaminase | 2-Oxoglutarate + N2-Acetyl-L-ornithine ⇌ N-Acetyl-L-glutamate 5-semialdehyde + L-Glutamate | cytoplasm | 2.6.1.11 | XNR_RS05280 or XNR_RS01295 or XNR_RS19335 or XNR_RS05805 or XNR_RS24570 or XNR_RS17625 or XNR_RS05895 or XNR_RS26110 | -
GLU5K: glutamate 5-kinase | ATP + L-Glutamate → ADP + L-Glutamate 5-phosphate | cytoplasm | 2.7.2.11 | XNR_RS21545 | -
G5SD: glutamate-5-semialdehyde dehydrogenase | L-Glutamate 5-phosphate + NADPH + H+ → NADP+ + L-Glutamate 5-semialdehyde + Phosphate | cytoplasm | 1.2.1.41 | XNR_RS21555 | -
G5SADs: L-glutamate 5-semialdehyde dehydratase (spontaneous) | L-Glutamate 5-semialdehyde → 1-Pyrroline-5-carboxylate + H+ + H2O | cytoplasm | - | none (spontaneous) | -
P5CD: 1-pyrroline-5-carboxylate dehydrogenase | NAD+ + 1-Pyrroline-5-carboxylate + 2 H2O → H+ + NADH + L-Glutamate | cytoplasm | 1.2.1.88, 1.5.1.12 | XNR_RS06495 or XNR_RS01790 | -
P5CR: pyrroline-5-carboxylate reductase | 1-Pyrroline-5-carboxylate + NADPH + 2 H+ → NADP+ + L-Proline | cytoplasm | 1.5.1.2 | XNR_RS09255 or XNR_RS17415 | -
PUTA3: L-Glutamate 5-semialdehyde:NAD+ oxidoreductase | L-Glutamate 5-semialdehyde + NAD+ + H2O → 2 H+ + NADH + L-Glutamate | cytoplasm | 1.2.1.88, 1.5.1.12 | XNR_RS06495 or XNR_RS01790 | -
SSALy: succinate-semialdehyde dehydrogenase (NADP) | NADP+ + Succinic semialdehyde + H2O → 2 H+ + NADPH + Succinate | cytoplasm | 1.2.1.16, 1.2.1.79 | XNR_RS19230 or XNR_RS05885 or XNR_RS07370 or XNR_RS05850 or XNR_RS01790 or XNR_RS16955 or XNR_RS25875 or XNR_RS19845 or XNR_RS23090 or XNR_RS00745 or XNR_RS18910 or XNR_RS20990 or XNR_RS01500 or XNR_RS05790 or XNR_RS19230 or XNR_RS05885 or XNR_RS07370 or XNR_RS05850 or XNR_RS01790 or XNR_RS16955 or XNR_RS25875 or XNR_RS19845 or XNR_RS23090 or XNR_RS00745 or XNR_RS18910 or XNR_RS20990 or XNR_RS01500 or XNR_RS05790 | -
ORNTA: ornithine transaminase | 2-Oxoglutarate + Ornithine → L-Glutamate + L-Glutamate 5-semialdehyde | cytoplasm | 2.6.1.13 | XNR_RS12475 or XNR_RS05280 or XNR_RS01295 or XNR_RS13715 or XNR_RS19335 or XNR_RS05805 or XNR_RS24570 or XNR_RS05895 or XNR_RS26110 | -
ADMDC: adenosylmethionine decarboxylase | S-Adenosyl-L-methionine + H+ → CO2 + S-Adenosylmethioninamine | cytoplasm | 4.1.1.50 | - | -
APCS: aminopropylcadaverine synthase | S-Adenosylmethioninamine + 1,5-Diaminopentane → N-3-aminopropyl-1,5-diaminopentane + 5-Methylthioadenosine + H+ | cytoplasm | 2.5.1, 2.5.1.16 | XNR_RS15840 | -
MTAN: methylthioadenosine nucleosidase | 5-Methylthioadenosine + H2O → 5-Methylthio-D-ribose + Adenine | cytoplasm | 3.2.2.16, 3.2.2.9 | SCO5431 | -
AGMD: agmatine deiminase | Agmatine + H2O → N-Carbamoylputrescine + Ammonium | cytoplasm | - | XNR_RS06450 | -
CPTRCA: N-carbamoylputrescine amidase | 2 H+ + H2O + N-Carbamoylputrescine → CO2 + Putrescine + Ammonium | cytoplasm | - | XNR_RS02410 | -
AGMT: agmatinase | Agmatine + H2O → Putrescine + Urea | cytoplasm | 3.5.3.11 | XNR_RS20905 | -
UREA: urease | Urea + 2 H+ + H2O → CO2 + 2 Ammonium | cytoplasm | 3.5.1.5 | (XNR_RS27630 and XNR_RS06455 and XNR_RS22075 and XNR_RS27625 and XNR_RS27620 and XNR_RS22085) or (XNR_RS06460 and XNR_RS27630 and XNR_RS06455 and XNR_RS22075) | -
AMPTASEPG: aminopeptidase (pro-gly) | L-Prolinylglycine + H2O → L-Proline + Glycine | cytoplasm | - | XNR_RS21305 or XNR_RS24085 or XNR_RS21330 or XNR_RS21305 or XNR_RS24085 or XNR_RS21330 | -
CBPS: carbamoyl-phosphate synthase (glutamine-hydrolysing) | 2 ATP + L-Glutamine + H2O + Bicarbonate → 2 H+ + L-Glutamate + Phosphate + Carbamoyl phosphate + 2 ADP | cytoplasm | 6.3.5.5 | XNR_RS26610 and XNR_RS26605 | -
HPROb: L-hydroxyproline reductase (NADP) | L-1-Pyrroline-3-hydroxy-5-carboxylate + 2 H+ + NADPH → NADP+ + trans-4-Hydroxy-L-proline | cytoplasm | 1.5.1.12, 1.5.1.2 | XNR_RS09255 or XNR_RS17415 | -
PHCD: L-1-pyrroline-3-hydroxy-5-carboxylate dehydrogenase | L-1-Pyrroline-3-hydroxy-5-carboxylate + NAD+ + 2 H2O → L-erythro-4-Hydroxyglutamate + NADH + H+ | cytoplasm | 1.2.1.88, 1.5.1, 1.5.1.12 | XNR_RS06495 or XNR_RS01790 | -